242230.3 (emmamglass/ProbioticsAndWomensHealth): Transport
Organism: Eggerthella sinensis
42 reactions.
The model file names no subsystems; reactions are grouped by the subsystem or pathway that their identifiers have in BiGG, VMH, KEGG or MetaCyc, so a group may be only a fragment of its pathway.

1. Thiamine Transport Via Abc System (rxn05177_c), EC 7.6.2.p
   Thiamin [extracellular] + H2O [extracellular] + ATP [cytosol] → ADP [cytosol] + Phosphate [cytosol] + H+ [cytosol] + Thiamin [cytosol]

2. Cotransport of L-histidine and H+ (rxn44825_c)
   2 H+ [extracellular] + 2 L-Histidine [extracellular] ⇌ 2 H+ [cytosol] + 2 L-Histidine [cytosol]

3. Abc-Type Manganese Permease Complex (rxn05149_c), EC 3.6.3.35, 3.A.1.15.-, 7.2.2.c
   Mn2+ [extracellular] + H2O [extracellular] + ATP [cytosol] ⇌ Mn2+ [cytosol] + ADP [cytosol] + Phosphate [cytosol] + H+ [cytosol]

4. Cotransport of L-leucine and H+ (rxn46214_c)
   2 H+ [extracellular] + 2 L-Leucine [extracellular] ⇌ 2 H+ [cytosol] + 2 L-Leucine [cytosol]

5. Light_rxn_1 (rxn31584_c)
   2 NADPH [cytosol] + O2 [cytosol] + 14 H+ [cytosol] → 2 H2O [extracellular] + 2 NADP [cytosol] + 12 H+ [extracellular]

6. Tetrathionate Reductase (rxn13752_c)
   Tetrathionate [extracellular] + methymenaquinol 7 [extracellular] ⇌ methylmenaquinone 7 [cytosol] + 2 H2S2O3 [cytosol]

7. Sulfite Reductase (methylmenaquinone) (rxn13746_c)
   Sulfite [extracellular] + 3 methymenaquinol 7 [extracellular] ⇌ 3 H2O [cytosol] + H2S [cytosol] + 3 methylmenaquinone 7 [cytosol]

8. Cobalt (Co+2) ABC transporter (periplasm) (rxn08239_c)
   Co2+ [extracellular] + H2O [extracellular] + ATP [cytosol] ⇌ ADP [cytosol] + Phosphate [cytosol] + H+ [cytosol] + Co2+ [cytosol]

9. JM_Cre_733 (rxn34088_c)
   Oxaloacetate [extracellular] + Citrate [extracellular] + H+ [extracellular] ⇌ Oxaloacetate [cytosol] + H+ [cytosol] + Citrate [cytosol]

10. TRANS-RXN-227.cm (rxn29082_c)
   Citrulline [extracellular] ⇌ Citrulline [cytosol]

11. Cotransport of L-phenylalanine and H+ (rxn40745_c)
   2 L-Phenylalanine [extracellular] + 2 H+ [extracellular] ⇌ 2 L-Phenylalanine [cytosol] + 2 H+ [cytosol]

12. Cotransport of L-methionine and H+ (rxn47471_c)
   2 L-Methionine [extracellular] + 2 H+ [extracellular] ⇌ 2 L-Methionine [cytosol] + 2 H+ [cytosol]

13. Folate Transport (Plasma Membrane) (rxn29888_c)
   Folate [extracellular] ⇌ Folate [cytosol]

14. Monosaccharide-Transporting Atpase (rxn05549_c), EC 3.6.3.17
   Thyminose [extracellular] + H2O [extracellular] + ATP [cytosol] → ADP [cytosol] + Phosphate [cytosol] + H+ [cytosol] + Thyminose [cytosol]

15. Trans-Rxnavi-26433.Ce.Brachyexp.2-Deoxyribose_2-Deoxyribose (rxn29369_c)
   Thyminose [extracellular] ⇌ Thyminose [cytosol]

16. adenosine transport via diffusion (extracellular to periplasm) (rxn08069_c)
   Adenosine [extracellular] ⇌ Adenosine [cytosol]

17. - (rxn32502_c)
   L-Glutamate [extracellular] + L-Proline [extracellular] ⇌ L-Glutamate [cytosol] + L-Proline [cytosol]

18. magnesium transport in/out via permease (no H+) (rxn05616_c), EC 1.A.35.-.-
   Mg [extracellular] ⇌ Mg [cytosol]

19. Chloride/Proton Antiport (rxn08233_c)
   2 Cl- [extracellular] + H+ [extracellular] ⇌ H+ [cytosol] + 2 Cl- [cytosol]

20. calcium efflux  via ABC system (rxn05513_c), EC 3.6.3.-, 3.6.3.8, 7.2.2.h
   H2O [extracellular] + ATP [cytosol] + Ca2+ [extracellular] ⇌ Ca2+ [cytosol] + ADP [cytosol] + Phosphate [cytosol] + H+ [cytosol]

21. Vitamin B6 Transport (Plasma Membrane) (rxn13097_c)
   Pyridoxol [extracellular] ⇌ Pyridoxol [cytosol]

22. L-tyrosine transport via diffusion (extracellular to periplasm) (rxn09339_c)
   L-Tyrosine [extracellular] ⇌ L-Tyrosine [cytosol]

23. Mannose-6-phosphate transport via phosphate antiport (periplasm) (rxn08879_c)
   2 Phosphate [extracellular] + D-mannose-6-phosphate [extracellular] ⇌ D-mannose-6-phosphate [cytosol] + 2 Phosphate [cytosol]

24. MAN6P transport in/out via proton symport (rxn05676_c)
   D-mannose-6-phosphate [extracellular] + H+ [extracellular] ⇌ H+ [cytosol] + D-mannose-6-phosphate [cytosol]

25. Riboflavin permease (rxn05224_c)
   Riboflavin [extracellular] ⇌ Riboflavin [cytosol]

26. tryptophan uptake (rxn05222_c)
   L-Tryptophan [extracellular] ⇌ L-Tryptophan [cytosol]

27. Oxaloacetate Decarboxylase (na pump) (rxn30509_c)
   Oxaloacetate [extracellular] + H+ [extracellular] + 2 Na+ [extracellular] ⇌ 2 Na+ [cytosol] + CO2 [cytosol] + Pyruvate [cytosol]

28. sulfate transport exchange via proton symport (rxn10604_c)
   H+ [extracellular] + Sulfite [extracellular] ⇌ H+ [cytosol] + Sulfite [cytosol]

29. TRANS-RXN0-240.cp (rxn29122_c)
   BIOT [extracellular] ⇌ BIOT [cytosol]

30. Trans-Rxnbwi-115362.Ce.Maizeexp.Val_Val (rxn05245_c)
   L-Valine [extracellular] ⇌ L-Valine [cytosol]

31. L-Lysine Transport Out Via Proton Antiport Reversible (rxn05305_c)
   L-Lysine [extracellular] + H+ [extracellular] ⇌ L-Lysine [cytosol] + H+ [cytosol]

32. sodium independent glutamine/arginine exchange (rxn27379_c)
   L-Arginine [extracellular] + L-Glutamine [extracellular] ⇌ L-Arginine [cytosol] + L-Glutamine [cytosol]

33. Cotransport of L-serine and H+ (rxn42988_c)
   2 L-Serine [extracellular] + 2 H+ [extracellular] ⇌ 2 L-Serine [cytosol] + 2 H+ [cytosol]

34. Light_rxn_2 (rxn31585_c)
   3 ADP [cytosol] + 3 Phosphate [extracellular] + 14 H+ [extracellular] ⇌ 3 H2O [cytosol] + 3 ATP [cytosol] + 11 H+ [cytosol]

35. Trans-Rxnavi-26584.Ce.Brachyexp.Siroheme_Siroheme (rxn29728_c)
   Siroheme [extracellular] ⇌ Siroheme [cytosol]

36. Trans-Rxnbwi-115637.Ce.Maizeexp.Thr_Thr (rxn05300_c)
   H+ [extracellular] + L-Threonine [extracellular] ⇌ H+ [cytosol] + L-Threonine [cytosol]

37. Cotransport of L-alanine and H+ (rxn47859_c)
   2 L-Alanine [extracellular] + 2 H+ [extracellular] ⇌ 2 L-Alanine [cytosol] + 2 H+ [cytosol]

38. Cotransport of L-glycine and H+ (rxn42058_c)
   2 Glycine [extracellular] + 2 H+ [extracellular] ⇌ 2 Glycine [cytosol] + 2 H+ [cytosol]

39. Trans-Rxnbwi-115637.Ce.Maizeexp.Ile_Ile (rxn05244_c)
   H+ [extracellular] + L-Isoleucine [extracellular] ⇌ H+ [cytosol] + L-Isoleucine [cytosol]

40. Trans-Rxnbwi-115637.Ce.Maizeexp.Asn_Asn (rxn05508_c)
   H+ [extracellular] + L-Asparagine [extracellular] ⇌ H+ [cytosol] + L-Asparagine [cytosol]

41. Cotransport of L-cysteine and H+ (rxn47074_c)
   2 H+ [extracellular] + 2 L-Cysteine [extracellular] ⇌ 2 H+ [cytosol] + 2 L-Cysteine [cytosol]

42. L-asparate transport via proton symport (3 H) (rxn10155_c)
   L-Aspartate [extracellular] + 3 H+ [extracellular] ⇌ L-Aspartate [cytosol] + 3 H+ [cytosol]